Glutathione metabolism in Enterococcus faecalis TX1346
Subsystem of AGORA2 Enterococcus faecalis TX1346, a genome-scale metabolic model of Enterococcus faecalis TX1346, version 2.01. It holds 6 reactions and 8 genes.

1. Alanyl Aminopeptidase (Cys-Gly), EC 3.4.11.1, 3.4.11.2, 3.4.11.23, 3.4.13.-, 3.4.13.18
   L-cysteinylglycine + H2O => L-cysteine + Glycine  (cytosol)
   Genes: HMPREF9519_RS12775 or HMPREF9519_RS11795
   Rhea 28786; KEGG R00899; MetaNetX MNXR95828

2. Gamma-Glutamylcysteine Synthetase, EC 6.3.2.2
   ATP + L-cysteine + L-glutamate => ADP + gamma-L-Glutamyl-L-cysteine + H+ + phosphate  (cytosol)
   Genes: HMPREF9519_RS13040
   Rhea 13288; KEGG R00894; MetaNetX MNXR100074

3. Glutathione Synthetase, EC 6.3.2.3
   ATP + gamma-L-Glutamyl-L-cysteine + Glycine => ADP + Reduced glutathione + H+ + phosphate  (cytosol)
   Genes: HMPREF9519_RS13040
   Rhea 13560; KEGG R00497; MetaNetX MNXR100450

4. glutathione:NADP+ oxidoreductase (CoA-acylating)
   CoA + Reduced glutathione + NADP+ <=> CoA-glutathione + NADPH  (cytosol)
   Genes: HMPREF9519_RS12385 or WP_002395842.1

5. glutathione disulfide reductase, EC 1.8.1.7
   2 Reduced glutathione + NADP+ <=> Oxidized glutathione + H+ + NADPH  (cytosol)
   Genes: HMPREF9519_RS13745
   MetaNetX MNXR2826

6. trypanothione:hydroperoxide oxidoreductase
   N1,N8-Bis(glutathionyl)spermidine + Hydroperoxide <=> H2O + ROH + Trypanothione disulfide  (cytosol)
   Genes: WP_002394733.1 or WP_002356396.1